# Terpenoid backbone biosynthesis - Acinetobacter sp. LUNF3
KEGG pathway acif00900
Organism: Acinetobacter sp. LUNF3 (Prokaryotes > Bacteria > other Gammaproteobacteria > Acinetobacter)
The steps and any description are KEGG's general ones. This genome's genes are matched to them by orthology.
Only part of this genome's gene assignments is listed here.
Class: Metabolism > Metabolism of terpenoids and polyketides

Terpenoids, also known as isoprenoids, are a large class of natural products consisting of isoprene (C5) units. There are two biosynthetic pathways, the mevalonate pathway and the non-mevalonate pathway or the MEP/DOXP pathway, for the terpenoid building blocks: isopentenyl diphosphate (IPP) and dimethylallyl diphosphate (DMAPP). The action of prenyltransferases then generates higher-order building blocks: geranyl diphosphate (GPP), farsenyl diphosphate (FPP), and geranylgeranyl diphosphate (GGPP), which are the precursors of monoterpenoids (C10), sesquiterpenoids (C15), and diterpenoids (C20), respectively. Condensation of these building blocks gives rise to the precursors of sterols (C30) and carotenoids (C40). The MEP/DOXP pathway is absent in higher animals and fungi, but in green plants the MEP/DOXP and mevalonate pathways co-exist in separate cellular compartments. The MEP/DOXP pathway, operating in the plastids, is responsible for the formation of essential oil monoterpenes and linalyl acetate, some sesquiterpenes, diterpenes, and carotenoids and phytol. The mevalonate pathway, operating in the cytosol, gives rise to triterpenes, sterols, and most sesquiterpenes.

C5 isoprenoid biosynthesis, non-mevalonate pathway (module M00096, partly present)
(1) D-Glyceraldehyde 3-phosphate + Pyruvate <=> 1-Deoxy-D-xylulose 5-phosphate. Pyruvate + D-Glyceraldehyde 3-phosphate <=> 1-Deoxy-D-xylulose 5-phosphate + CO2 (R05636, EC 2.2.1.7). Catalysed by 1-deoxy-D-xylulose-5-phosphate synthase: dxs (MN200_14310).
(2) 1-Deoxy-D-xylulose 5-phosphate => 2-C-Methyl-D-erythritol 4-phosphate. 2-C-Methyl-D-erythritol 4-phosphate + NADP+ <=> 1-Deoxy-D-xylulose 5-phosphate + NADPH + H+ (R05688, EC 1.1.1.267). Catalysed by 1-deoxy-D-xylulose-5-phosphate reductoisomerase: ispC (MN200_09770).
(3) 2-C-Methyl-D-erythritol 4-phosphate => 4-(Cytidine 5'-diphospho)-2-C-methyl-D-erythritol. Reaction R05633.
(4) 4-(Cytidine 5'-diphospho)-2-C-methyl-D-erythritol => 2-Phospho-4-(cytidine 5'-diphospho)-2-C-methyl-D-erythritol. 4-(Cytidine 5'-diphospho)-2-C-methyl-D-erythritol + ATP <=> 2-Phospho-4-(cytidine 5'-diphospho)-2-C-methyl-D-erythritol + ADP (R05634, EC 2.7.1.148). Catalysed by 4-diphosphocytidyl-2-C-methyl-D-erythritol kinase: ispE (MN200_12065).
(5) 2-Phospho-4-(cytidine 5'-diphospho)-2-C-methyl-D-erythritol => 2-C-Methyl-D-erythritol 2,4-cyclodiphosphate. 2-Phospho-4-(cytidine 5'-diphospho)-2-C-methyl-D-erythritol <=> 2-C-Methyl-D-erythritol 2,4-cyclodiphosphate + CMP (R05637, EC 4.6.1.12). Catalysed by 2-C-methyl-D-erythritol 2,4-cyclodiphosphate synthase: ispF (MN200_08940).
(6) 2-C-Methyl-D-erythritol 2,4-cyclodiphosphate => 1-Hydroxy-2-methyl-2-butenyl 4-diphosphate. 2-C-Methyl-D-erythritol 2,4-cyclodiphosphate + 2 Reduced ferredoxin <=> 1-Hydroxy-2-methyl-2-butenyl 4-diphosphate + H2O + 2 Oxidized ferredoxin (R08689, EC 1.17.7.1). Catalysed by (E)-4-hydroxy-3-methylbut-2-enyl-diphosphate synthase: ispG (MN200_13530). Alternatively: 1-Hydroxy-2-methyl-2-butenyl 4-diphosphate + H2O + Oxidized flavodoxin <=> 2-C-Methyl-D-erythritol 2,4-cyclodiphosphate + Reduced flavodoxin (R10859, EC 1.17.7.3). Catalysed by (E)-4-hydroxy-3-methylbut-2-enyl-diphosphate synthase: ispG.
(7) 1-Hydroxy-2-methyl-2-butenyl 4-diphosphate => Isopentenyl diphosphate. 1-Hydroxy-2-methyl-2-butenyl 4-diphosphate + 2 Reduced ferredoxin + 2 H+ <=> Isopentenyl diphosphate + 2 Oxidized ferredoxin + H2O (R05884, EC 1.17.7.4). Catalysed by 4-hydroxy-3-methylbut-2-en-1-yl diphosphate reductase: ispH (MN200_14555).
(8) Isopentenyl diphosphate <=> Dimethylallyl diphosphate. Reaction R01123.

Further reactions
* Acetyl-CoA <=> Acetoacetyl-CoA. 2 Acetyl-CoA <=> CoA + Acetoacetyl-CoA (R00238, EC 2.3.1.9). Catalysed by acetyl-CoA C-acetyltransferase: MN200_13010.
* 1-Hydroxy-2-methyl-2-butenyl 4-diphosphate => Dimethylallyl diphosphate. Dimethylallyl diphosphate + 2 Oxidized ferredoxin + H2O <=> 1-Hydroxy-2-methyl-2-butenyl 4-diphosphate + 2 Reduced ferredoxin + 2 H+ (R08210, EC 1.17.7.4). Catalysed by 4-hydroxy-3-methylbut-2-en-1-yl diphosphate reductase: ispH.
* trans,trans-Farnesyl diphosphate => di-trans,poly-cis-Undecaprenyl diphosphate. trans,trans-Farnesyl diphosphate + 8 Isopentenyl diphosphate <=> di-trans,poly-cis-Undecaprenyl diphosphate + 8 Diphosphate (R06447, EC 2.5.1.31). Catalysed by undecaprenyl diphosphate synthase: uppS (MN200_09780).
